De Novo Triacylglycerol Biosynthesis TG(i-24:0/i-13:0/i-14:0) (SMP0111809, PW112852)

Organism: Bos taurus
Category: Metabolic
Propagated by homology from PW043925

Description:
A triglyceride (TG, triacylglycerol, TAG, or triacylglyceride) is an ester derived from glycerol and three fatty acids. Triglycerides are the main constituents of body fat in humans and other animals, as well as vegetable fat. They are also present in the blood to enable the bidirectional transference of adipose fat and blood glucose from the liver, and are a major component of human skin oils (Wikipedia). De novo biosynthesis of triglycerides is also known as the phosphatidic acid pathway, and it is mainly associated with the liver and adipose tissue. All membrane-localized enzymes are coloured dark green in the image. First, dihydroxyacetone phosphate (or glycerone phosphate) from glycolysis is used by the cytosolic enzyme glycerol-3-phosphate dehydrogenase [NAD(+)] to synthesize sn-glycerol 3-phosphate. Second, the mitochondrial outer membrane enzyme glycerol-3-phosphate acyltransferase esterifies an acyl-group to the sn-1 position of sn-glycerol 3-phosphate to form 1-acyl-sn-glycerol 3-phosphate (lysophosphatidic acid or LPA). The next three steps are localized to the endoplasmic reticulum membrane. The enzyme 1-acyl-sn-glycerol-3-phosphate acyltransferase converts LPA into phosphatidic acid (1,2-diacyl-sn-glycerol 3-phosphate) by esterifying an acyl-group to the sn-2 position of the glycerol backbone. Next, magnesium-dependent phosphatidate phosphatase catalyzes the conversion of phosphatidic acid into diacylglycerol. Last, the enzyme diacylglycerol O-acyltransferase synthesizes triacylglycerol from diacylglycerol and a fatty acyl-CoA.

Reactions:
1. NADH + Dihydroxyacetone phosphate + Hydrogen Ion => NAD + Glycerol 3-phosphate; enzyme: Glycerol-3-phosphate dehydrogenase [NAD(+)], cytoplasmic (GPD1)
2. Isotetracosanoyl-CoA + Glycerol 3-phosphate => Coenzyme A + LPA(i-24:0/0:0); enzyme: Dihydroxyacetone phosphate acyltransferase (GNPAT)
3. Transport: LPA(i-24:0/0:0) [Mitochondrial Outer Membrane] => LPA(i-24:0/0:0) [Endoplasmic Reticulum Membrane]
4. LPA(i-24:0/0:0) + Isotridecanoyl-CoA => Coenzyme A + PA(i-24:0/i-13:0); enzyme: 1-acyl-sn-glycerol-3-phosphate acyltransferase alpha (AGPAT1)
5. Water + PA(i-24:0/i-13:0) => Phosphate + DG(i-24:0/i-13:0/0:0); enzyme: Lipin 1 (LPIN1)
6. Isotetradecanoyl-CoA + DG(i-24:0/i-13:0/0:0) => Coenzyme A + TG(i-24:0/i-13:0/i-14:0); enzyme: Diacylglycerol O-acyltransferase 1 (DGAT1)

Linked pathways:
Glycolysis via Dihydroxyacetone phosphate

Proteins:
Glycerol-3-phosphate dehydrogenase [NAD(+)], cytoplasmic (GPD1, Q5EA88); Dihydroxyacetone phosphate acyltransferase (GNPAT, A4IF87); Lipin 1 (LPIN1, E1BPE8); Diacylglycerol O-acyltransferase 1 (DGAT1, Q8MK44); 1-acyl-sn-glycerol-3-phosphate acyltransferase alpha (AGPAT1, Q95JH2)

Metabolites:
Coenzyme A; DG(i-24:0/i-13:0/0:0); Dihydroxyacetone phosphate; Glycerol 3-phosphate; Hydrogen Ion; Isotetracosanoyl-CoA; Isotetradecanoyl-CoA; Isotridecanoyl-CoA; LPA(i-24:0/0:0); NAD; NADH; PA(i-24:0/i-13:0); Phosphate; TG(i-24:0/i-13:0/i-14:0); Water

References:
PMID 8944226